# Cardiolipin Biosynthesis CL(18:0/20:4(5Z,8Z,11Z,14Z)/22:0/22:1(13Z)) (SMP0099317, PW100340)

Organism: Drosophila melanogaster
Category: Metabolite Pathway / Metabolic

## Summary
Cardiolipin (CL) is an important component of the inner mitochondrial membrane where it constitutes about 20% of the total lipid composition. It is essential for the optimal function of numerous enzymes that are involved in mitochondrial energy metabolism (Wikipedia). Cardiolipin biosynthesis occurs mainly in the mitochondria, but there also exists an alternative synthesis route for CDP-diacylglycerol that takes place in the endoplasmic reticulum. This second route may supplement this pathway. All membrane-localized enzymes are coloured dark green in the image. First, dihydroxyacetone phosphate (or glycerone phosphate) from glycolysis is used by the cytosolic enzyme glycerol-3-phosphate dehydrogenase [NAD(+)] to synthesize sn-glycerol 3-phosphate. Second, the mitochondrial outer membrane enzyme glycerol-3-phosphate acyltransferase esterifies an acyl-group to the sn-1 position of sn-glycerol 3-phosphate to form 1-acyl-sn-glycerol 3-phosphate (lysophosphatidic acid or LPA). Third, the enzyme 1-acyl-sn-glycerol-3-phosphate acyltransferase converts LPA into phosphatidic acid (PA or 1,2-diacyl-sn-glycerol 3-phosphate) by esterifying an acyl-group to the sn-2 position of the glycerol backbone. PA is then transferred to the inner mitochondrial membrane to continue cardiolipin synthesis. Fourth, magnesium-dependent phosphatidate cytidylyltransferase catalyzes the conversion of PA into CDP-diacylglycerol. Fifth, CDP-diacylglycerol--glycerol-3-phosphate 3-phosphatidyltransferase synthesizes phosphatidylglycerophosphate (PGP). Sixth, phosphatidylglycerophosphatase and protein-tyrosine phosphatase dephosphorylates PGP to form phosphatidylglycerol (PG). Last, cardiolipin synthase catalyzes the synthesis of cardiolipin by transferring a phosphatidyl group from a second CDP-diacylglycerol to PG. It requires a divalent metal cation cofactor.

## Proteins
Phosphatidate cytidylyltransferase (CdsA-RA, B6IDT4); BcDNA.GH07066 (mino, Q9Y137); 1-acyl-sn-glycerol-3-phosphate acyltransferase (Agpat1, Q9VYJ4); Glycerol-3-phosphate dehydrogenase [NAD(+)], cytoplasmic (Gpdh, Q9VML0); CDP-diacylglycerol--glycerol-3-phosphate 3-phosphatidyltransferase (PL D, Q9VE36); Phosphatidylglycerophosphatase and protein-tyrosine phosphatase 1 (PTPMT1, Q9VCI6); Probable cardiolipin synthase (CMP-forming) (CLS, Q9VBN4)

## Metabolites
Arachidonyl-CoA; CDP-DG(18:0/20:4(5Z,8Z,11Z,14Z)); CDP-DG(22:0/22:1(13Z)); CL(18:0/20:4(5Z,8Z,11Z,14Z)/22:0/22:1(13Z)); Coenzyme A; Cytidine monophosphate; Cytidine triphosphate; Dihydroxyacetone phosphate; Glycerol 3-phosphate; Hydrogen Ion; LPA(18:0/0:0); NAD; NADH; PA(18:0/20:4(5Z,8Z,11Z,14Z)); PG(18:0/20:4(5Z,8Z,11Z,14Z)); PGP(18:0/20:4(5Z,8Z,11Z,14Z)); Phosphate; Pyrophosphate; Stearoyl-CoA; Water

## Steps
1. NADH + Dihydroxyacetone phosphate + Hydrogen Ion => NAD + Glycerol 3-phosphate; enzyme: Glycerol-3-phosphate dehydrogenase [NAD(+)], cytoplasmic (Gpdh)
2. Stearoyl-CoA + Glycerol 3-phosphate => Coenzyme A + LPA(18:0/0:0); enzyme: BcDNA.GH07066 (mino)
3. LPA(18:0/0:0) + Arachidonyl-CoA => Coenzyme A + PA(18:0/20:4(5Z,8Z,11Z,14Z)); enzyme: 1-acyl-sn-glycerol-3-phosphate acyltransferase (Agpat1)
4. Transport: PA(18:0/20:4(5Z,8Z,11Z,14Z)) [Mitochondrial Outer Membrane] => PA(18:0/20:4(5Z,8Z,11Z,14Z)) [Mitochondrial Inner Membrane]
5. Cytidine triphosphate + PA(18:0/20:4(5Z,8Z,11Z,14Z)) => CDP-DG(18:0/20:4(5Z,8Z,11Z,14Z)) + Pyrophosphate; enzyme: Phosphatidate cytidylyltransferase (CdsA-RA); EC 2.7.7.41
6. CDP-DG(18:0/20:4(5Z,8Z,11Z,14Z)) + Glycerol 3-phosphate => PGP(18:0/20:4(5Z,8Z,11Z,14Z)) + Cytidine monophosphate; enzyme: CDP-diacylglycerol--glycerol-3-phosphate 3-phosphatidyltransferase (PL D); EC 2.7.8.5
7. PGP(18:0/20:4(5Z,8Z,11Z,14Z)) + Water => PG(18:0/20:4(5Z,8Z,11Z,14Z)) + Phosphate; enzyme: Phosphatidylglycerophosphatase and protein-tyrosine phosphatase 1 (PTPMT1)
8. PG(18:0/20:4(5Z,8Z,11Z,14Z)) + CDP-DG(22:0/22:1(13Z)) => Cytidine monophosphate + CL(18:0/20:4(5Z,8Z,11Z,14Z)/22:0/22:1(13Z)); enzyme: Probable cardiolipin synthase (CMP-forming) (CLS)

## Linked pathways
Glycolysis via Dihydroxyacetone phosphate

## References
PMID 21676256, PMID 22409430, PMID 21985965, PMID 10731132, PMID 12537568, PMID 12537572